One subsystem of B_producta (DriesClose/Validation-PaRMMoSaHN), a genome-scale metabolic model of an organism or community that the file does not name: 6 reactions and 4 genes.

1. ATP:nicotinamide-nucleotide adenylyltransferase, EC 2.7.7.18
   ATP + Nicotinamide ribonucleotide ⇌ PPi + NAD  (cytosol)
   Genes: OCPOBL_07080
   KEGG R00137; MetaNetX MNXR95841

2. glycerone phosphate:iminosuccinate alkyltransferase (cyclizing), EC 2.5.1.72
   Iminoaspartate + Glycerone-phosphate → 2 H2O + Phosphate + Quinolinate  (cytosol)
   Genes: OCPOBL_14040
   KEGG R04292; MetaNetX MNXR103400

3. Nicotinate-nucleotide:pyrophosphate phosphoribosyltransferase (carboxylating), EC 2.4.2.19
   H+ + PRPP + Quinolinate → PPi + CO2 + Nicotinate ribonucleotide  (cytosol)
   Genes: OCPOBL_14030
   KEGG R03348; MetaNetX MNXR101980

4. ATP:nicotinamide-nucleotide adenylyltransferase, EC 2.7.7.18
   ATP + Nicotinate ribonucleotide ⇌ PPi + Deamido-NAD  (cytosol)
   Genes: OCPOBL_07080
   KEGG R03005; MetaNetX MNXR101978

5. deamido-NAD+:ammonia ligase (AMP-forming), EC 6.3.5.1
   NH3 + ATP + Deamido-NAD → PPi + 2 H+ + NAD + AMP  (cytosol)
   Genes: OCPOBL_24195
   KEGG R00189; MetaNetX MNXR101897

6. Deamido-NAD+:L-glutamine amido-ligase (AMP-forming), EC 6.3.5.1
   H2O + ATP + L-Glutamine + Deamido-NAD → PPi + 2 H+ + NAD + L-Glutamate + AMP  (cytosol)
   Genes: OCPOBL_24195
   KEGG R00257; MetaNetX MNXR97678

Genes: OCPOBL_07080, OCPOBL_24195, OCPOBL_14030, OCPOBL_14040

Subsystem: NAD de novo biosynthesis IV (anaerobic)